Opt171101_1.gapfilled (migp11/consistency-analysis): Pyruvate Alanine Serine Interconversions
Organism: an organism or community that the file does not name
3 reactions and 6 genes.

- H2O + L-Alanine + NAD <=> Pyruvate + NH3 + H+ + NADH in the cytosol. L-Alanine:NAD+ oxidoreductase (deaminating) (EC 1.4.1.1), encoded by peg.852 and peg.853 and peg.854.
- L-Alanine + Glyoxalate <=> Pyruvate + Glycine in the cytosol. L-Alanine:glyoxylate aminotransferase (EC 2.6.1.44), encoded by GAPFILLING.
- DL-Serine_C3H7NO3 => Pyruvate + NH3 in the cytosol. L-serine ammonia-lyase (EC 4.2.1.13, 4.3.1.17, 4.3.1.19), encoded by peg.94 and peg.95.